# Cardiolipin Biosynthesis CL(13:0/14:0/a-15:0/i-20:0) (SMP0225691)

Organism: Homo sapiens
Category: Metabolite Pathway / Metabolic

## Description
Cardiolipin (CL) is an important component of the inner mitochondrial membrane where it constitutes about 20% of the total lipid composition. It is essential for the optimal function of numerous enzymes that are involved in mitochondrial energy metabolism (Wikipedia). Cardiolipin biosynthesis occurs mainly in the mitochondria, but there also exists an alternative synthesis route for CDP-diacylglycerol that takes place in the endoplasmic reticulum. This second route may supplement this pathway. All membrane-localized enzymes are coloured dark green in the image. First, dihydroxyacetone phosphate (or glycerone phosphate) from glycolysis is used by the cytosolic enzyme glycerol-3-phosphate dehydrogenase [NAD(+)] to synthesize sn-glycerol 3-phosphate. Second, the mitochondrial outer membrane enzyme glycerol-3-phosphate acyltransferase esterifies an acyl-group to the sn-1 position of sn-glycerol 3-phosphate to form 1-acyl-sn-glycerol 3-phosphate (lysophosphatidic acid or LPA). Third, the enzyme 1-acyl-sn-glycerol-3-phosphate acyltransferase converts LPA into phosphatidic acid (PA or 1,2-diacyl-sn-glycerol 3-phosphate) by esterifying an acyl-group to the sn-2 position of the glycerol backbone. PA is then transferred to the inner mitochondrial membrane to continue cardiolipin synthesis. Fourth, magnesium-dependent phosphatidate cytidylyltransferase catalyzes the conversion of PA into CDP-diacylglycerol. Fifth, CDP-diacylglycerol--glycerol-3-phosphate 3-phosphatidyltransferase synthesizes phosphatidylglycerophosphate (PGP). Sixth, phosphatidylglycerophosphatase and protein-tyrosine phosphatase dephosphorylates PGP to form phosphatidylglycerol (PG). Last, cardiolipin synthase catalyzes the synthesis of cardiolipin by transferring a phosphatidyl group from a second CDP-diacylglycerol to PG. It requires a divalent metal cation cofactor.

## Reactions among these elements
1. Dihydroxyacetone phosphate + NADH => Glycerol 3-phosphate + NAD; catalysed by Glycerol-3-phosphate dehydrogenase [NAD(+)], cytoplasmic (GPD1)

## Proteins
Glycerol-3-phosphate dehydrogenase [NAD(+)], cytoplasmic (GPD1, P21695); 1-Acyl-sn-glycerol-3-phosphate acyltransferase epsilon (AGPAT5, Q9NUQ2); Phosphatidate cytidylyltransferase 2 (CDS2, O95674); CDP-diacylglycerol--glycerol-3-phosphate 3-phosphatidyltransferase, mitochondrial (PGS1, Q32NB8); Phosphatidylglycerophosphatase and protein-tyrosine phosphatase 1 (PTPMT1, Q8WUK0); Cardiolipin synthase (CRLS1, Q9UJA2); Glycerol-3-phosphate acyltransferase

## Genes in the diagram
GPAM

## Metabolites
CDP-DG(a-15:0/i-20:0); Coenzyme A; Cytidine monophosphate; Cytidine triphosphate; Dihydroxyacetone phosphate; Glycerol 3-phosphate; Hydrogen Ion; NAD; NADH; PG(16:0/16:0); Phosphate; Pyrophosphate; Tetradecanoyl-CoA ; Tridecanoyl-CoA; Water

## References
PMID 16678169, PMID 21173190, PMID 22409430, PMID 16460752, PMID 24549054, PMID 7772607, PMID 14702039, PMID 17974005